Drug metabolism in Escherichia coli KTE105
Subsystem of AGORA2 Escherichia coli KTE105, a genome-scale metabolic model of Escherichia coli KTE105, version 2.01. It holds 185 reactions and 4 genes.

- 1-hydroxy S-ibuprofen-glucuronide + Water → 1-hydroxy S-ibuprofen + D-glucuronate + proton in the cytosol. 1-hydroxy S-ibuprofen beta-glucuronidase, encoded by 1169373.3.1656_56.peg.
- 1-OH-midazolam-glucuronide + Water → 1-OH-midazolam + D-glucuronate in the cytosol. 1-OH-midazolam-glucuronide beta-glucuronidase, encoded by 1169373.3.1656_56.peg.
- 2-hydroxy-atorvastatin-acyl-glucuronide + Water → 2-hydroxy-atorvastatin-acid / ortho-hydroxy-atorvastatin acid + D-glucuronate + proton in the cytosol. 2-hydroxy-atorvastatin-acyl-glucuronide beta-glucuronidase, encoded by 1169373.3.1656_56.peg.
- 2-hydroxy-atorvastatin-lactone-glucuronide + Water → 2-hydroxy-atorvastatin-lactone / ortho-hydroxy-atorvastatin lactone + D-glucuronate in the cytosol. 2-hydroxy-atorvastatin-lactone-glucuronide beta-glucuronidase, encoded by 1169373.3.1656_56.peg.
- 2-hydroxy S-ibuprofen-glucuronide + Water → 2-hydroxy-S-ibuprofen + D-glucuronate + proton in the cytosol. 2-hydroxy-S-ibuprofen beta-glucuronidase, encoded by 1169373.3.1656_56.peg.
- 2-Hydroxy Carbamazepine Glucuronide + Water → 2-Hydroxycarbamazepine + D-glucuronate in the cytosol. 2-Hydroxy Carbamazepine Glucuronide beta-glucuronidase, encoded by 1169373.3.1656_56.peg.
- 2-Hydroxymetronidazole Glucuronide + Water → 2-Hydroxymetronidazole + D-glucuronate in the cytosol. 2-Hydroxymetronidazole Glucuronide beta-glucuronidase, encoded by 1169373.3.1656_56.peg.
- 3-hydroxy S-ibuprofen-glucuronide + Water → 3-hydroxy S-ibuprofen + D-glucuronate + proton in the cytosol. 3-hydroxy S-ibuprofen beta-glucuronidase, encoded by 1169373.3.1656_56.peg.
- 3-Hydroxy Carbamazepine Glucuronide + Water → 3-Hydroxycarbamazepine + D-glucuronate in the cytosol. 3-Hydroxy Carbamazepine Glucuronide beta-glucuronidase, encoded by 1169373.3.1656_56.peg.
- 3-Hydroxydesloratadine Glucuronide + Water → 3-Hydroxydesloratadine + D-glucuronate in the cytosol. 3-Hydroxydesloratadine Glucuronide beta-glucuronidase, encoded by 1169373.3.1656_56.peg.
- 3-Hydroxy N-Desethylamiodarone Glucuronide (3-Hydroxy_MDEA_Glc) (M15) + Water → 3-Hydroxy N-Desethylamiodarone (3-Hydroxy_MDEA) (M8) + D-glucuronate in the cytosol. 3-Hydroxy N-Desethylamiodarone Glucuronide (3-Hydroxy_MDEA_Glc) (M15) beta-glucuronidase, encoded by 1169373.3.1656_56.peg.
- 3-Hydroxymorphinan O-Glucuronide + Water → 3-Hydroxymorphinan + D-glucuronate in the cytosol. 3-Hydroxymorphinan O-Glucuronide beta-glucuronidase, encoded by 1169373.3.1656_56.peg.
- 4-Dehydroxytempol 1-O-Glucuronide + Water → 4-Dehydroxytempol + D-glucuronate + proton in the cytosol. 4-Dehydroxytempol 1-O-Glucuronide beta-glucuronidase, encoded by 1169373.3.1656_56.peg.
- 4-OH-midazolam-glucuronide + Water → 4-OH-midazolam + D-glucuronate in the cytosol. 4-OH-midazolam-glucuronide beta-glucuronidase, encoded by 1169373.3.1656_56.peg.
- 4-Hydroxydiclofenac Glucuronide + Water → 4-Hydroxydiclofenac + D-glucuronate + proton in the cytosol. 4-Hydroxydiclofenac Glucuronide beta-glucuronidase, encoded by 1169373.3.1656_56.peg.
- 4-Hydroxybenzyl Ketoprofen Glucuronide + Water → 4-Hydroxybenzyl Ketoprofen + D-glucuronate + proton in the cytosol. 4-Hydroxybenzyl Ketoprofen Glucuronide beta-glucuronidase, encoded by 1169373.3.1656_56.peg.
- 4-Hydroxy Levamisole Glucuronide + Water → 4-Hydroxy Levamisole (M1) + D-glucuronate in the cytosol. 4-Hydroxy Levamisole Glucuronide beta-glucuronidase, encoded by 1169373.3.1656_56.peg.
- 4-Hydroxymethamphetamine Glucuronide + Water → 4-Hydroxymethamphetamine + D-glucuronate + proton in the cytosol. 4-Hydroxymethamphetamine Glucuronide beta-glucuronidase, encoded by 1169373.3.1656_56.peg.
- 4-Hydroxypropranolol Glucuronide + Water → 4-Hydroxypropanolol + D-glucuronate in the cytosol. 4-Hydroxypropranolol Glucuronide beta-glucuronidase, encoded by 1169373.3.1656_56.peg.
- 4-Hydroxy Triazolam Glucuronide + Water → 4-Hydroxytriazolam + D-glucuronate in the cytosol. 4-Hydroxy Triazolam Glucuronide beta-glucuronidase, encoded by 1169373.3.1656_56.peg.
- 4-Hydroxyvoriconazole Glucuronide + Water → 4-Hydroxyvoriconazole + D-glucuronate + proton in the cytosol. 4-Hydroxyvoriconazole Glucuronide beta-glucuronidase, encoded by 1169373.3.1656_56.peg.
- 5,6-Dihydro-5-fluorouracil + Nicotinamide adenine dinucleotide phosphate ⇌ 5-Fluorouracil + proton + Nicotinamide adenine dinucleotide phosphate - reduced in the cytosol. Dihydrouracil Dehydrogenase (NADP) (5,6-dihydro-fluorouracil), encoded by 1169373.3.2296_36.peg.
- 5-hydroxy-fluvastatin-glucuronide + Water → 5-hydroxy-fluvastatin + D-glucuronate in the cytosol. 5-hydroxy-fluvastatin-glucuronide beta-glucuronidase, encoded by 1169373.3.1656_56.peg.
- 5-Hydroxy-Sulfapyridine-O-Glucuronide + Water → 5-Hydroxy-Sulfapyridine + D-glucuronate + proton in the cytosol. 5-Hydroxy-Sulfapyridine-O-Glucuronide beta-glucuronidase, encoded by 1169373.3.1656_56.peg.
- 6-beta-OH-gliclazide-glucuronide + Water → 6-beta-OH-gliclazide + D-glucuronate in the cytosol. 6-beta-OH-gliclazide-glucuronide beta-glucuronidase, encoded by 1169373.3.1656_56.peg.
- 6-hydroxy-fluvastatin-glucuronide + Water → 6-hydroxy-fluvastatin + D-glucuronate in the cytosol. 6-hydroxy-fluvastatin-glucuronide beta-glucuronidase, encoded by 1169373.3.1656_56.peg.
- 7-beta-OH-gliclazide-glucuronide + Water → 7-beta-OH-gliclazide + D-glucuronate in the cytosol. 7-beta-OH-gliclazide beta-glucuronidase, encoded by 1169373.3.1656_56.peg.
- 7-hydroxy-Efavirenz Glucuronide + Water → 7-hydroxy-Efavirenz + D-glucuronate + proton in the cytosol. 7-hydroxy-Efavirenz Glucuronide beta-glucuronidase, encoded by 1169373.3.1656_56.peg.
- 8,14-Dihydroxyefavirenz Glucuronide + Water → 8,14-Dihydroxyefavirenz + D-glucuronate + proton in the cytosol. 8 14-Dihydroxyefavirenz Glucuronide beta-glucuronidase, encoded by 1169373.3.1656_56.peg.
- 8-hydroxy-Efavirenz Glucuronide + Water → 8-hydroxy-Efavirenz + D-glucuronate + proton in the cytosol. 8-hydroxy-Efavirenz Glucuronide beta-glucuronidase, encoded by 1169373.3.1656_56.peg.
- 5-Aminosalicylic Acid (Mesalamine) + Acetyl-CoA → N-Acetyl-5-Aminosalicylic Acid + Coenzyme A in the cytosol. 5-aminosalicylic acid acetylation, encoded by 1169373.3.1475_48.peg.
- Acetaminophen glucuronide + Water → acetaminophen/ paracetamol + D-glucuronate in the cytosol. Acetaminophen glucuronide beta-glucuronidase, encoded by 1169373.3.1656_56.peg.
- Acetaminophen Glucuronide + Water → acetaminophen/ paracetamol + D-glucuronate in the cytosol. Acetaminophen Glucuronide beta-glucuronidase, encoded by 1169373.3.1656_56.peg.
- Acetyl 4-Aminobenzoylglycine Glucuronide + Water → Acetyl 4-Aminobenzoylglycine + D-glucuronate in the cytosol. Acetyl 4-Aminobenzoylglycine Glucuronide beta-glucuronidase, encoded by 1169373.3.1656_56.peg.
- O2 [periplasm] + R788 (Fostamatinib) [periplasm] → Carbon dioxide [periplasm] + proton [cytosol] + hydrogenphosphate [cytosol] + R406 [periplasm]. Glycerone Phosphate Phosphohydrolase (Fostamatinib), periplasmatic, no gene assigned.
- 4-Hydroxyalprazolam Glucuronide + Water → 4-Hydroxyalprazolam + D-glucuronate in the cytosol. 4-Hydroxyalprazolam Glucuronide beta-glucuronidase, encoded by 1169373.3.1656_56.peg.
- Alpha-Hydroxyalprazolam Glucuronide + Water → Alpha-Hydroxyalprazolam + D-glucuronate in the cytosol. Alpha-Hydroxyalprazolam Glucuronide beta-glucuronidase, encoded by 1169373.3.1656_56.peg.
- Desmethylalfentanil Glucuronide (AM14 Glucuronide) + Water → Desmethylalfentanil (AM14) + D-glucuronate + proton in the cytosol. Desmethylalfentanil Glucuronide (AM14 Glucuronide) beta-glucuronidase, encoded by 1169373.3.1656_56.peg.
- AM1c-glucuronide (cyclosporine) + Water → AM1c (cyclosporine) + D-glucuronate in the cytosol. AM1c-glucuronide (cyclosporine) beta-glucuronidase, encoded by 1169373.3.1656_56.peg.
- N-(4-Hydroxyphenyl)Propanamide Glucuronide (AM5 Glucuronide) + Water → N-(4-Hydroxyphenyl)Propanamide (AM5) + D-glucuronate + proton in the cytosol. N-(4-Hydroxyphenyl)Propanamide Glucuronide (AM5 Glucuronide) beta-glucuronidase, encoded by 1169373.3.1656_56.peg.
- Desmethylnoralfentanil Glucuronide (AM6 Glucuronide) + Water → Desmethylnoralfentanil (AM6) + D-glucuronate + proton in the cytosol. Desmethylnoralfentanil Glucuronide (AM6 Glucuronide) beta-glucuronidase, encoded by 1169373.3.1656_56.peg.
- Carboxylamiodarone Glucuronide (M19) + Water → Carboxylamiodarone (M12) + D-glucuronate + proton in the cytosol. Carboxylamiodarone Glucuronide (M19) beta-glucuronidase, encoded by 1169373.3.1656_56.peg.
- Amiodarone Glucuronide (M16) + Water → Amiodarone + D-glucuronate + proton in the cytosol. Amiodarone Glucuronide (M16) beta-glucuronidase, encoded by 1169373.3.1656_56.peg.
- Amantadine M6 Glucuronide + Water → Oxidation Product Of M3 M6 + D-glucuronate in the cytosol. Amantadine M6 Glucuronide beta-glucuronidase, encoded by 1169373.3.1656_56.peg.
- 4-Aminobenzoylglycine Glucuronide + Water → 4-Aminobenzoylglycine + D-glucuronate in the cytosol. 4-Aminobenzoylglycine Glucuronide beta-glucuronidase, encoded by 1169373.3.1656_56.peg.
- atorvastatin-acyl-glucuronide / G2 → atorvastatin-lactone + D-glucuronate in the cytosol. atorvastatin-acyl-glucuronide / G2 beta-glucuronidase, encoded by 1169373.3.1656_56.peg.
- atorvastatin-ether-glucuronide -G1 + 2 Water → atorvastatin-acid + 2 D-glucuronate in the cytosol. atorvastatin-ether-glucuronide -G1 beta-glucuronidase, encoded by 1169373.3.1656_56.peg.
- atorvastatin-lactone-ether-glucuronide / G3 + Water → atorvastatin-lactone + D-glucuronate in the cytosol. atorvastatin-lactone-ether-glucuronide / G3 beta-glucuronidase, encoded by 1169373.3.1656_56.peg.
- Bis-(P-Hydroxy-Phenyl)-Pyridyl-2-Methane Glucuronide + Water → (Bis-(P-Hydroxyphenyl)-Pyridyl-2-Methane + D-glucuronate + proton in the cytosol. Bis-(P-Hydroxy-Phenyl)-Pyridyl-2-Methane Glucuronide beta-glucuronidase, encoded by 1169373.3.1656_56.peg.
- BILR M10 + Water → BILR 355 + D-glucuronate + proton in the cytosol. BILR M10 beta-glucuronidase, encoded by 1169373.3.1656_56.peg.
- BILR M12 + Water → BILR M7 + D-glucuronate + proton in the cytosol. BILR M12 beta-glucuronidase, encoded by 1169373.3.1656_56.peg.
- BILR M15 + Water → BILR M14 + D-glucuronate + proton in the cytosol. BILR M15 beta-glucuronidase, encoded by 1169373.3.1656_56.peg.
- BILR M16 + Water → BILR 355 + D-glucuronate + proton in the cytosol. BILR M16 beta-glucuronidase, encoded by 1169373.3.1656_56.peg.
- Bosentan Glucuronide + Water → Bosentan + D-glucuronate + proton in the cytosol. Bosentan Glucuronide beta-glucuronidase, encoded by 1169373.3.1656_56.peg.
- Benzoic Acid Glucuronide + Water → benzoate + D-glucuronate + proton in the cytosol. Benzoic Acid Glucuronide beta-glucuronidase, encoded by 1169373.3.1656_56.peg.
- Chloramphenicol [periplasm] + proton [cytosol] + Nicotinamide adenine dinucleotide phosphate - reduced [cytosol] ⇌ Water [cytosol] + Nicotinamide adenine dinucleotide phosphate [cytosol] + Nitrosochloramphenicol [periplasm]. Chloramphenicol Microbiota nitroreduction, periplasmatic, no gene assigned.
- S-carboxy ibuprofen glucuronide + Water → S-carboxy ibuprofen + D-glucuronate + proton in the cytosol. S-carboxy ibuprofen beta-glucuronidase, encoded by 1169373.3.1656_56.peg.
- Carbamazepine Glucuronide + Water → Carbamazepine + D-glucuronate in the cytosol. Carbamazepine Glucuronide beta-glucuronidase, encoded by 1169373.3.1656_56.peg.
- 4 proton [cytosol] + 0.5 O2 [cytosol] + Ubiquinol-8 [cytosol] → Water [cytosol] + 4 proton [periplasm] + Ubiquinone-8 [cytosol]. Cytochrome Cbb3 oxidase (Ubiquinol), periplasmatic, no gene assigned.
- CD6168 Glucuronide + Water → CD6168 + D-glucuronate + 2 proton in the cytosol. CD6168 Glucuronide beta-glucuronidase, encoded by 1169373.3.1656_56.peg.
- Chloramphenicol 3-Glucuronide + Water → Chloramphenicol + D-glucuronate in the cytosol. Chloramphenicol 3-Glucuronide beta-glucuronidase, encoded by 1169373.3.1656_56.peg.
- Carboxycelecoxib Glucuronide + Water → Carboxycelecoxib + D-glucuronate + proton in the cytosol. Carboxycelecoxib Glucuronide beta-glucuronidase, encoded by 1169373.3.1656_56.peg.
- Celecoxib Glucuronide + Water → Celecoxib + D-glucuronate in the cytosol. Celecoxib Glucuronide beta-glucuronidase, encoded by 1169373.3.1656_56.peg.
- Clopidogrel Acyl-Beta-D-Glucuronide + Water → Clopidogrel Carboxylic Acid + D-glucuronate in the cytosol. Clopidogrel Acyl-Beta-D-Glucuronide beta-glucuronidase, encoded by 1169373.3.1656_56.peg.
- cerivastatin-M1-glucuronide + Water → cerivastatin-M1 + D-glucuronate in the cytosol. cerivastatin-M1-glucuronide beta-glucuronidase, encoded by 1169373.3.1656_56.peg.
- cerivastatin-M23-glucuronide + Water → cerivastatin-M23 + D-glucuronate in the cytosol. cerivastatin-M23-glucuronide beta-glucuronidase, encoded by 1169373.3.1656_56.peg.
- Clonazepam [periplasm] + 3 proton [cytosol] + 3 Nicotinamide adenine dinucleotide phosphate - reduced [cytosol] ⇌ 7-Aminoclonazepam [periplasm] + 2 Water [cytosol] + 3 Nicotinamide adenine dinucleotide phosphate [cytosol]. Clonazepam Microbiota nitroreduction, periplasmatic, no gene assigned.
- Deaminated Amiodarone Glucuronide (M14) + Water → Deaminated Amiodarone (M5) + D-glucuronate in the cytosol. Deaminated Amiodarone Glucuronide (M14) beta-glucuronidase, encoded by 1169373.3.1656_56.peg.
- Diclofenac Acyl Glucuronide + Water → Diclofenac + D-glucuronate + proton in the cytosol. Diclofenac Acyl Glucuronide beta-glucuronidase, encoded by 1169373.3.1656_56.peg.
- Di-N-Desethylamiodarone Glucuronide Conjugate (DDEA_Glc) + Water → Di-N-Desethylamiodarone (DDEA) + D-glucuronate in the cytosol. Di-N-Desethylamiodarone Glucuronide Conjugate (DDEA_Glc) beta-glucuronidase, encoded by 1169373.3.1656_56.peg.
- Desmethylastemozole Glucuronide + Water → Desmethylastemizole + D-glucuronate in the cytosol. Desmethylastemozole Glucuronide beta-glucuronidase, encoded by 1169373.3.1656_56.peg.
- Digoxin 16-Glucuronide + Water → Digoxin + D-glucuronate + proton in the cytosol. Digoxin 16-Glucuronide beta-glucuronidase, encoded by 1169373.3.1656_56.peg.
- Deleobuvir Glucuronide + Water → Deleobuvir + D-glucuronate + 2 proton in the cytosol. Deleobuvir Glucuronide beta-glucuronidase, encoded by 1169373.3.1656_56.peg.
- Donepezil Metabolite M11 + Water → 6-O-Desmethyldonepezil + D-glucuronate in the cytosol. Donepezil Metabolite M11 beta-glucuronidase, encoded by 1169373.3.1656_56.peg.
- Donepezil Metabolite M12 + Water → 5-O-Desmethyl Donepezil + D-glucuronate in the cytosol. Donepezil Metabolite M12 beta-glucuronidase, encoded by 1169373.3.1656_56.peg.
- Donepezil Metabolite M13 + Water → Donepezil Metabolite M9 + D-glucuronate in the cytosol. Donepezil Metabolite M13 beta-glucuronidase, encoded by 1169373.3.1656_56.peg.
- Donepezil Metabolite M14 + Water → Donepezil Metabolite M9 + D-glucuronate in the cytosol. Donepezil Metabolite M14 beta-glucuronidase, encoded by 1169373.3.1656_56.peg.
- Etravarine Dihydroxylated Glucuronide + Water → Etravarine Dihydroxylated (M4, M5, M6) + D-glucuronate + proton in the cytosol. Etravarine Dihydroxylated Glucuronide beta-glucuronidase, encoded by 1169373.3.1656_56.peg.
- Dihydroxyvoriconazole Glucuronide + Water → Dihydroxyvoriconazole + D-glucuronate + proton in the cytosol. Dihydroxyvoriconazole Glucuronide beta-glucuronidase, encoded by 1169373.3.1656_56.peg.
- Dextrorphan O-Glucuronide + Water → Dextrorphan + D-glucuronate + proton in the cytosol. Dextrorphan O-Glucuronide beta-glucuronidase, encoded by 1169373.3.1656_56.peg.
- Efavirenz Glucuronide + Water → Efavirenz + D-glucuronate + proton in the cytosol. Efavirenz Glucuronide beta-glucuronidase, encoded by 1169373.3.1656_56.peg.
- Eltrombopag Glucuronide (M2) + Water → Eltrombopag + D-glucuronate + proton in the cytosol. Eltrombopag Glucuronide (M2) beta-glucuronidase, encoded by 1169373.3.1656_56.peg.
- Eltrombopag M4 (Glucuronide Conjugate) + Water → D-glucuronate + proton + Sb_Y (Intermediate Of M4) in the cytosol. Eltrombopag M4 (Glucuronide Conjugate) beta-glucuronidase, encoded by 1169373.3.1656_56.peg.
- 17beta-estradiol 3-glucosiduronic acid + Water → Estradiol c + D-glucuronate + proton in the cytosol. Estradiol-17-glucuronide beta-glucuronidase, encoded by 1169373.3.1656_56.peg.
- 16-Glucuronide-estriol + Water → Estriol c + D-glucuronate + proton in the cytosol. Estriol-16-glucuronide beta-glucuronidase, encoded by 1169373.3.1656_56.peg.
- estrone 3-glucosiduronic acid + Water → Estrone cytosol + D-glucuronate + proton in the cytosol. Estrone-3-glucuronide beta-glucuronidase, encoded by 1169373.3.1656_56.peg.
- Ezetimibe Glucuronide + Water → Ezetimibe + D-glucuronate in the cytosol. Ezetimibe Glucuronide beta-glucuronidase, encoded by 1169373.3.1656_56.peg.
- 5-Fluorocytosine + Water + proton → 5-Fluorouracil + Ammonium in the cytosol. Cytosine Deaminase (5-Fluorocytosine), encoded by 1169373.3.368.peg.
- 5-Fluorocytosine + Water + proton → 5-Fluorouracil + Ammonium in the periplasm. Cytosine Deaminase (5-Fluorocytosine), periplasmatic, no gene assigned.
- fluvstatin-glucuronide + Water → fluvastatin + D-glucuronate in the cytosol. fluvstatin-glucuronide beta-glucuronidase, encoded by 1169373.3.1656_56.peg.
- des-isopropyl-dihydro-fluvastatin-tetranor-glucuronide + Water → des-isopropyl-dihydro-fluvastatin-tetranor + D-glucuronate in the cytosol. des-isopropyl-dihydro-fluvastatin-tetranor-glucuronide beta-glucuronidase, encoded by 1169373.3.1656_56.peg.
- Galantamine Glucuronide + Water → D-glucuronate + Galantamine in the cytosol. Galantamine Glucuronide beta-glucuronidase, encoded by 1169373.3.1656_56.peg.
- Gemfibrozil 1-O-Beta-Glucuronide + Water → D-glucuronate + Gemfibrozil + proton in the cytosol. Gemfibrozil 1-O-Beta-Glucuronide beta-glucuronidase, encoded by 1169373.3.1656_56.peg.
- M3 Glucuronide + Water → D-glucuronate + Gemfibrozil M3 (Benzoic Acid Metabolite) + proton in the cytosol. M3 Glucuronide beta-glucuronidase, encoded by 1169373.3.1656_56.peg.
- M2 Glucuronide + Water → D-glucuronate + Gemfibrozil M2 (Benzyl Alcohol Metabolite) + proton in the cytosol. M2 Glucuronide beta-glucuronidase, encoded by 1169373.3.1656_56.peg.
- M1 Glucuronide + Water → D-glucuronate + Gemfibrozil M1 (4-Ring Hydroxylated Metabolite) + proton in the cytosol. M1 Glucuronide beta-glucuronidase, encoded by 1169373.3.1656_56.peg.
- glucuronide-thiomethyl-acetaminophen conjugate + Water → D-glucuronate + thiomethyl-conjugate-acetaminophen in the cytosol. glucuronide-thiomethyl-acetaminophen conjugate beta-glucuronidase, encoded by 1169373.3.1656_56.peg.
- ATP [cytosol] + Water [cytosol] + potassium [periplasm] → ADP [cytosol] + proton [periplasm] + potassium [cytosol] + hydrogenphosphate [cytosol]. H+/K+ Gastric/Non-Gastric P-ATPase And ABC ATPase, periplasmatic (EC 3.6.3.10, 3.6.3.12), no gene assigned.
- Water + Hesperetin 3,7-Diglucuronide → D-glucuronate + Hesperetin 7-O-Glucuronide (Aglycone Of Hesperidin) in the cytosol. Hesperetin 3 7-Diglucuronide beta-glucuronidase, encoded by 1169373.3.1656_56.peg.
- Water + Hesperetin 7-O-Glucuronide (Aglycone Of Hesperidin) → D-glucuronate + Hesperetin in the cytosol. Hesperetin 7-O-Glucuronide (Aglycone Of Hesperidin) beta-glucuronidase, encoded by 1169373.3.1656_56.peg.
- Water + Hesperetin 3,7-Diglucuronide → D-glucuronate + Hesperetin 3-O-Glucuronide (Aglycone Of Hesperidin) in the cytosol. Hesperetin 3 7-Diglucuronide beta-glucuronidase, encoded by 1169373.3.1656_56.peg.
- Water + Hesperetin 3-O-Glucuronide (Aglycone Of Hesperidin) → D-glucuronate + Hesperetin in the cytosol. Hesperetin 3-O-Glucuronide (Aglycone Of Hesperidin) beta-glucuronidase, encoded by 1169373.3.1656_56.peg.
- Water + Hesperetin 3-O-Glucuronide 7-Sulfate → D-glucuronate + proton + Hesperetin 7-O-Sulfate in the cytosol. Hesperetin 3-O-Glucuronide 7-Sulfate beta-glucuronidase, encoded by 1169373.3.1656_56.peg.
- Water + Hesperetin 7-O-Glucuronide 3-Sulfate → D-glucuronate + proton + Hesperetin 3-O-Sulfate in the cytosol. Hesperetin 7-O-Glucuronide 3-Sulfate beta-glucuronidase, encoded by 1169373.3.1656_56.peg.
- Water + ibuprofen acyl glucuronide → D-glucuronate + proton + ibuprofen-S in the cytosol. ibuprofen acyl glucuronide beta-glucuronidase, encoded by 1169373.3.1656_56.peg.
- Water + Indomethacin Glucuronide → D-glucuronate + proton + Indomethacin in the cytosol. Indomethacin Glucuronide beta-glucuronidase, encoded by 1169373.3.1656_56.peg.
- Water + Indanyl Glucuronide M1 → D-glucuronate + proton + Indinavir in the cytosol. Indanyl Glucuronide M1 beta-glucuronidase, encoded by 1169373.3.1656_56.peg.
- Acetyl-CoA + Isoniazid ⇌ N-Acetylisoniazid + Coenzyme A in the cytosol. 5-aminosalicylic acid acetylation, encoded by 1169373.3.1475_48.peg.
- Water + Isosorbide 5-Mononitrate 2-Beta-D-Glucuronide → D-glucuronate + Isosorbide 5-Mononitrate in the cytosol. Isosorbide 5-Mononitrate 2-Beta-D-Glucuronide beta-glucuronidase, encoded by 1169373.3.1656_56.peg.
- Water + Ketoprofen Glucuronide → D-glucuronate + proton + Ketoprofen (2-(3-Benzoylphenyl)Propionic Acid) in the cytosol. Ketoprofen Glucuronide beta-glucuronidase, encoded by 1169373.3.1656_56.peg.
- Water + Losartan-N1-glucuronide → D-glucuronate + proton + Losartan in the cytosol. Losartan-N1-glucuronide beta-glucuronidase, encoded by 1169373.3.1656_56.peg.
- Water + Losartan-M4 (glucuronide derivative) → D-glucuronate + proton + Losartan-E3174/ losartan-M6 in the cytosol. Losartan-M4 (glucuronide derivative) beta-glucuronidase, encoded by 1169373.3.1656_56.peg.
- Water + Losartan-N2-glucuronide / Losartan-M7 → D-glucuronate + proton + Losartan in the cytosol. Losartan-N2-glucuronide / Losartan-M7 beta-glucuronidase, encoded by 1169373.3.1656_56.peg.
- Water + Midazolam-Glucuronide → D-glucuronate + proton + Midazolam in the cytosol. Midazolam-glucuronide beta-glucuronidase, encoded by 1169373.3.1656_56.peg.
- Water + Midazolam Glucuronide → D-glucuronate + Midazolam in the cytosol. Midazolam Glucuronide beta-glucuronidase, encoded by 1169373.3.1656_56.peg.
- Water + Misonidazole Glucuronide → D-glucuronate + Misonidazole in the cytosol. Misonidazole Glucuronide beta-glucuronidase, encoded by 1169373.3.1656_56.peg.
- Water + Morphine 3-Glucuronide → D-glucuronate + proton + Morphine in the cytosol. Morphine 3-Glucuronide beta-glucuronidase, encoded by 1169373.3.1656_56.peg.
- Water + Morphine 6-Glucuronide → D-glucuronate + proton + Morphine in the cytosol. Morphine 6-Glucuronide beta-glucuronidase, encoded by 1169373.3.1656_56.peg.
- Water + Metronidazole Beta-D-Glucuronide → D-glucuronate + Metronidazole in the cytosol. Metronidazole Beta-D-Glucuronide beta-glucuronidase, encoded by 1169373.3.1656_56.peg.
- Water + Nisoldipine (M5) Glucuronide → D-glucuronate + proton + Nisoldipine (M5) in the cytosol. Nisoldipine (M5) Glucuronide beta-glucuronidase, encoded by 1169373.3.1656_56.peg.
- Water + proton + Norverapamil Glucuronide → D-glucuronate + Norverapamil in the cytosol. Norverapamil Glucuronide beta-glucuronidase, encoded by 1169373.3.1656_56.peg.
- Norverapamil [cytosol] → Norverapamil [periplasm]. beta-glucuronidase reaction product export Norverapamil, periplasmatic, no gene assigned.
- 3 proton [periplasm] + 3 Nicotinamide adenine dinucleotide phosphate - reduced [cytosol] + Nitrazepam, Benzalin, Neozepam [periplasm] ⇌ 7-Amino Nitrozepam [periplasm] + 2 Water [periplasm] + 3 Nicotinamide adenine dinucleotide phosphate [cytosol]. Nitrazepam Microbiota nitroreduction, periplasmatic, no gene assigned.
- N-Hydroxylated Phenacetin Glucuronide + Water → N-Hydroxylated Phenacetin + D-glucuronate in the cytosol. N-Hydroxylated Phenacetin Glucuronide beta-glucuronidase, encoded by 1169373.3.1656_56.peg.
- Water + O-Desmethylepigalantamine Glucuronide → D-glucuronate + O-Desmethylepigalantamine in the cytosol. O-Desmethylepigalantamine Glucuronide beta-glucuronidase, encoded by 1169373.3.1656_56.peg.
- Water + O-Desmethylgalantamine Glucuronide → D-glucuronate + O-Desmethylgalantamine in the cytosol. O-Desmethylgalantamine Glucuronide beta-glucuronidase, encoded by 1169373.3.1656_56.peg.
- Water + Etravarine Monohydroxylated Glucuronide (M7) → D-glucuronate + proton + Etravarine Monohydroxylated (M1, M2, M3) in the cytosol. Etravarine Monohydroxylated Glucuronide (M7) beta-glucuronidase, encoded by 1169373.3.1656_56.peg.
- Water + Phenobarbital O-Glucuronide → D-glucuronate + P-Hydroxyphenobarbital in the cytosol. Phenobarbital O-Glucuronide beta-glucuronidase, encoded by 1169373.3.1656_56.peg.
- Water + 3-(3-Hydroxyphenyl)Propionate Glucuronide → D-glucuronate + p-hydroxyphenylpropionic acid in the cytosol. 3-(3-Hydroxyphenyl)Propionate Glucuronide beta-glucuronidase, encoded by 1169373.3.1656_56.peg.
- Water + Phenacetin Glucuronide → N-Hydroxylated Phenacetin + D-glucuronate in the cytosol. Phenacetin Glucuronide beta-glucuronidase, encoded by 1169373.3.1656_56.peg.
- Water + Probenecid Acyl Beta-D-Glucuronide → D-glucuronate + proton + Probenecid in the cytosol. Probenecid Acyl Beta-D-Glucuronide beta-glucuronidase, encoded by 1169373.3.1656_56.peg.
- Water + Prontosil Glucuronide → D-glucuronate + Prontosil in the cytosol. Prontosil Glucuronide beta-glucuronidase, encoded by 1169373.3.1656_56.peg.
- Water + Propranolol Glucuronide → D-glucuronate + Propranolol in the cytosol. Propranolol Glucuronide beta-glucuronidase, encoded by 1169373.3.1656_56.peg.
- Water + Paroxetine Mii Glucuronide → D-glucuronate + proton + Paroxetine Mii in the cytosol. Paroxetine Mii Glucuronide beta-glucuronidase, encoded by 1169373.3.1656_56.peg.
- Water + Paroxetine Mi Glucuronide → D-glucuronate + proton + Paroxetine Mi in the cytosol. Paroxetine Mi Glucuronide beta-glucuronidase, encoded by 1169373.3.1656_56.peg.
- 2 Water + pitavastatin-glucuronide → 2 D-glucuronate + 2 proton + pitavastatin in the cytosol. pitavastatin-glucuronide beta-glucuronidase, encoded by 1169373.3.1656_56.peg.
- Water + pravastatin glucuronide → D-glucuronate + pravastatin in the cytosol. pravastatin glucuronide beta-glucuronidase, encoded by 1169373.3.1656_56.peg.
- Water + Lactam N-Glucuronide Of R406 → D-glucuronate + proton + R406 in the cytosol. Lactam N-Glucuronide Of R406 beta-glucuronidase, encoded by 1169373.3.1656_56.peg.
- Water + Glucuronide R529 → D-glucuronate + proton + R529 in the cytosol. Glucuronide R529 beta-glucuronidase, encoded by 1169373.3.1656_56.peg.
- Water + regorafenib-N-ß-glucuronide → D-glucuronate + proton + Regorafenib in the cytosol. Regorafenib-glucuronide beta-glucuronidase, encoded by 1169373.3.1656_56.peg.
- Water + Repaglinide Acyl-Beta-D-Glucuronide → D-glucuronate + proton + Repaglinide in the cytosol. Repaglinide Acyl-Beta-D-Glucuronide beta-glucuronidase, encoded by 1169373.3.1656_56.peg.
- Water + SKF 104557 Carbamyl Glucuronide → Carbon dioxide + D-glucuronate + proton + SKF 104557 (N-Despropyl Ropinirole) in the cytosol. SKF 104557 Carbamyl Glucuronide beta-glucuronidase, encoded by 1169373.3.1656_56.peg.
- Water + SKF 96990 Glucuronide → D-glucuronate + SKF 96990 in the cytosol. SKF 96990 Glucuronide beta-glucuronidase, encoded by 1169373.3.1656_56.peg.
- Water + SKF 89124 Glucuronide → D-glucuronate + Hydroxy Ropinirole in the cytosol. SKF 89124 Glucuronide beta-glucuronidase, encoded by 1169373.3.1656_56.peg.
- 2 Water + rosuvastatin-glucuronide → 2 D-glucuronate + 2 proton + rosuvastatin in the cytosol. rosuvastatin-glucuronide beta-glucuronidase, encoded by 1169373.3.1656_56.peg.
- R-6-Hydroxywarfarin Glucuronate + Water → R-6-Hydroxywarfarin + D-glucuronate + 2 proton in the cytosol. R-6-Hydroxywarfarin Glucuronate beta-glucuronidase, encoded by 1169373.3.1656_56.peg.
- R-7-Hydroxy Warfarin Glucuronate + Water → R-7-Hydroxywarfarin + D-glucuronate + 2 proton in the cytosol. R-7-Hydroxy Warfarin Glucuronate beta-glucuronidase, encoded by 1169373.3.1656_56.peg.
- R-8-Hydroxywarfarin Glucuronate + Water → R-8-Hydroxywarfarin + D-glucuronate + 2 proton in the cytosol. R-8-Hydroxywarfarin Glucuronate beta-glucuronidase, encoded by 1169373.3.1656_56.peg.
- Water + SCH 488128 → Ezetimibe + D-glucuronate in the cytosol. SCH 488128 beta-glucuronidase, encoded by 1169373.3.1656_56.peg.
- Water + SCH 57871 Glucuronide → D-glucuronate + SCH 57871 in the cytosol. SCH 57871 Glucuronide beta-glucuronidase, encoded by 1169373.3.1656_56.peg.
- 2-Demethylmenaquinol 8 [cytosol] + selenate [periplasm] → 2-Demethylmenaquinone 8 [cytosol] + Water [periplasm] + selenite [periplasm]. Selenate reductase (2-demethylmenaquinone), periplasmatic, no gene assigned.
- Menaquinol 8 [cytosol] + selenate [periplasm] → Water [periplasm] + Menaquinone 8 [cytosol] + selenite [periplasm]. Selenate reductase (Menaquinol), periplasmatic, no gene assigned.
- Water + Nw 1689 Acyl Glucuronide → D-glucuronate + proton + Nw 1689 (N-Dealkylated Safinamide) in the cytosol. Nw 1689 Acyl Glucuronide beta-glucuronidase, encoded by 1169373.3.1656_56.peg.
- Water + Sulfathiazole Glucuronide → D-glucuronate + Sulfathiazole in the cytosol. Sulfathiazole Glucuronide beta-glucuronidase, encoded by 1169373.3.1656_56.peg.
- Water + simvastatin-acyl-glucuronide → D-glucuronate + proton + simvastatin dihydroxy acid form in the cytosol. simvastatin-acyl-glucuronide beta-glucuronidase, encoded by 1169373.3.1656_56.peg.
- Water + 2-Sulfamoylacetylphenol Glucuronide → D-glucuronate + proton + 2-Sulfamoylacetylphenol in the cytosol. 2-Sulfamoylacetylphenol Glucuronide beta-glucuronidase, encoded by 1169373.3.1656_56.peg.
- Water + SN38 glucuronide → D-glucuronate + proton + SN-38 in the cytosol. SN38 glucuronide beta-glucuronidase, encoded by 1169373.3.1656_56.peg.
- Water + Sulfinpyrazone Glucuronide → D-glucuronate + Sulfinpyrazone in the cytosol. Sulfinpyrazone Glucuronide beta-glucuronidase, encoded by 1169373.3.1656_56.peg.
- Water + Sulfinpyrazone Sulfone Glucuronide → D-glucuronate + Sulfinpyrazone Sulfone in the cytosol. Sulfinpyrazone Sulfone Glucuronide beta-glucuronidase, encoded by 1169373.3.1656_56.peg.
- Water + Sitagliptin M3 (Ether Glucuronide Conjugate Of A Hydroxylated Derivative) → D-glucuronate + Sitagliptin in the cytosol. Sitagliptin M3 (Ether Glucuronide Conjugate Of A Hydroxylated Derivative) beta-glucuronidase, encoded by 1169373.3.1656_56.peg.
- Water + proton + Sitagliptin M4 (N-Carbomyl Glucuronide Conjugate) → Carbon dioxide + D-glucuronate + Sitagliptin in the cytosol. Sitagliptin M4 (N-Carbomyl Glucuronide Conjugate) beta-glucuronidase, encoded by 1169373.3.1656_56.peg.
- S-4-Hydroxywarfarin Glucuronate + Water → S-4-Hydroxywarfarin + D-glucuronate + 2 proton in the cytosol. S-4-Hydroxywarfarin Glucuronate beta-glucuronidase, encoded by 1169373.3.1656_56.peg.
- S-6-Hydroxywarfarin Glucuronate + Water → S-6-Hydroxywarfarin + D-glucuronate + 2 proton in the cytosol. S-6-Hydroxywarfarin Glucuronate beta-glucuronidase, encoded by 1169373.3.1656_56.peg.
- Water + N-(2-Methyl-3-Chlorophenyl)-Anthranilic Acid → D-glucuronate + proton + Tolfenamic Acid in the cytosol. N-(2-Methyl-3-Chlorophenyl)-Anthranilic Acid beta-glucuronidase, encoded by 1169373.3.1656_56.peg.
- Water + Troglitazone Glucuronide → D-glucuronate + Troglitazone in the cytosol. Troglitazone Glucuronide beta-glucuronidase, encoded by 1169373.3.1656_56.peg.
- 2 proton [periplasm] + Nicotinamide adenine dinucleotide - reduced [cytosol] + Nicotinamide adenine dinucleotide phosphate [cytosol] → 2 proton [cytosol] + Nicotinamide adenine dinucleotide [cytosol] + Nicotinamide adenine dinucleotide phosphate - reduced [cytosol]. NAD(P) transhydrogenase, periplasmatic (EC 1.6.1.1), no gene assigned.
- Water + N-(2-Hydroxymethyl-3-Chlorophenyl)-Anthranilic Acid → D-glucuronate + proton + Tolfenamic Acid 2 in the cytosol. N-(2-Hydroxymethyl-3-Chlorophenyl)-Anthranilic Acid beta-glucuronidase, encoded by 1169373.3.1656_56.peg.
- Water + N-(2-Hydroxymethyl-3-Chloro-4-Hydroxyphenyl)-Anthranilic Acid → D-glucuronate + proton + Tolfenamic Acid 2A in the cytosol. N-(2-Hydroxymethyl-3-Chloro-4-Hydroxyphenyl)-Anthranilic Acid beta-glucuronidase, encoded by 1169373.3.1656_56.peg.
- Water + N-(2-Formyl-3-Chlorophenyl) Anthranilic Acid → D-glucuronate + proton + Tolfenamic Acid 3 in the cytosol. N-(2-Formyl-3-Chlorophenyl) Anthranilic Acid beta-glucuronidase, encoded by 1169373.3.1656_56.peg.
- Water + Tolfenamic Acid M4A → D-glucuronate + proton + Tolfenamic Acid 1A in the cytosol. Tolfenamic Acid M4A beta-glucuronidase, encoded by 1169373.3.1656_56.peg.
- Water + N-(2-Methyl-3- Chloro-4-Hydroxyphenyl)-Anthranilic Acid → D-glucuronate + proton + Tolfenamic Acid 1A in the cytosol. N-(2-Methyl-3- Chloro-4-Hydroxyphenyl)-Anthranilic Acid beta-glucuronidase, encoded by 1169373.3.1656_56.peg.
- Water + Tolfenamic Acid M5A → D-glucuronate + Tolfenamic Acid 1B in the cytosol. Tolfenamic Acid M5A beta-glucuronidase, encoded by 1169373.3.1656_56.peg.
- Water + Tolfenamic Acid M5B → D-glucuronate + N-(2-Methyl-3-Chloro-5-Hydroxyphenyl)-Anthranilic Acid in the cytosol. Tolfenamic Acid M5B beta-glucuronidase, encoded by 1169373.3.1656_56.peg.
- Water + N-(2-Methyl-3-Chloro-5-Hydroxyphenyl)-Anthranilic Acid → D-glucuronate + proton + Tolfenamic Acid 1B in the cytosol. N-(2-Methyl-3-Chloro-5-Hydroxyphenyl)-Anthranilic Acid beta-glucuronidase, encoded by 1169373.3.1656_56.peg.
- Water + N-(2-Carboxy-3-Chlorophenyl)-Anthranilic Acid → D-glucuronate + proton + Tolfenamic Acid 4 in the cytosol. N-(2-Carboxy-3-Chlorophenyl)-Anthranilic Acid beta-glucuronidase, encoded by 1169373.3.1656_56.peg.
- Water + N-(2-Methyl-3-Chloro-4-Metoxyphenyl)-Anthranilic Acid → D-glucuronate + proton + Tolfenamic Acid 1X in the cytosol. N-(2-Methyl-3-Chloro-4-Metoxyphenyl)-Anthranilic Acid beta-glucuronidase, encoded by 1169373.3.1656_56.peg.
- Water + Telmisartan Glucuronide → D-glucuronate + proton + Telmisartan in the cytosol. Telmisartan Glucuronide beta-glucuronidase, encoded by 1169373.3.1656_56.peg.
- Water + Tolcapone N-Acetyl Amino Glucuronide → D-glucuronate + Tolcapone N-Acetyl Amino Metabolite in the cytosol. Tolcapone N-Acetyl Amino Glucuronide beta-glucuronidase, encoded by 1169373.3.1656_56.peg.
- Water + Tolcapone Amine Glucuronide → D-glucuronate + Tolcapone Amine Derivative in the cytosol. Tolcapone Amine Glucuronide beta-glucuronidase, encoded by 1169373.3.1656_56.peg.
- Water + Tolcapone 3-Beta-D-Glucuronide → D-glucuronate + Tolcapone in the cytosol. Tolcapone 3-Beta-D-Glucuronide beta-glucuronidase, encoded by 1169373.3.1656_56.peg.
- Water + Tempol 1-O-Glucuronide And 4-O-Glucoside → D-glucuronate + proton + Tempol 4-O-Glucoside in the cytosol. Tempol 1-O-Glucuronide And 4-O-Glucoside beta-glucuronidase, encoded by 1169373.3.1656_56.peg.
- Water + Tempol 4-O-Glucuronide → D-glucuronate + proton + Tempol Hydroxylamine in the cytosol. Tempol 4-O-Glucuronide beta-glucuronidase, encoded by 1169373.3.1656_56.peg.
- Water + thiomethyl-sulphoxide-acetaminophen-glucuronide → D-glucuronate + thiomethyl-sulphoxide-conjugate-acetaminophen in the cytosol. thiomethyl-sulphoxide-acetaminophen-glucuronide beta-glucuronidase, encoded by 1169373.3.1656_56.peg.
- 2 S-Adenosyl-L-homocysteine + Eltrombopag M3 (Glucuronide Conjugate) + 4 proton + 2 Nicotinamide adenine dinucleotide - reduced → 2 S-Adenosyl-L-methionine + D-glucuronate + 2 Nicotinamide adenine dinucleotide + Sb-611855 (Intermediate Of M3) in the cytosol. Eltrombopag M3 (Glucuronide Conjugate) beta-glucuronidase, encoded by 1169373.3.1656_56.peg.
- S-Adenosyl-L-methionine + glucuronide-conjugate of 3-methoxy-acetaminophen + Water → 3-methoxy-acetaminophen + S-Adenosyl-L-homocysteine + D-glucuronate + proton in the cytosol. glucuronide-conjugate of 3-methoxy-acetaminophen beta-glucuronidase, encoded by 1169373.3.1656_56.peg.

Genes: 1169373.3.1656_56.peg, 1169373.3.2296_36.peg, 1169373.3.1475_48.peg, 1169373.3.368.peg